Reactions with no subsystem in Branchiibius sp. NY16-3462-2 (part 1 of 2)
Subsystem of 1807500.0 (lanl/friendlyNets), a genome-scale metabolic model of Branchiibius sp. NY16-3462-2. It holds 251 reactions and 215 genes.

- 24 UDP-glucose + Palmitoyllipoteichoic acid (n=24), linked, unsubstituted <=> 24 UDP + Palmitoyllipoteichoic acid (n=24), linked, glucose substituted in the cytosol. palmitoyl-lipoteichoic acid synthesis (n=24), linked, glucose substituted (EC 2.4.1.52), encoded by KYH44978.1.
- fa6 + ATP + CoA => AMP + fa6coa + PPi in the cytosol. FACOAL160(ISO) (EC 6.2.1.3), encoded by KYH42978.1 or KYH45007.1 or KYH45527.1 or KYH45223.1 or KYH43562.1 or KYH45184.1 or KYH43181.1 or KYH45714.1 or KYH45639.1 or KYH44155.1 or KYH43821.1 or KYH44875.1 or KYH43384.1.
- NADH + 7-methyl-trans-oct-2-enoyl-ACP + H+ => NAD + 7-methyl-octanoyl-ACP in the cytosol. 7-methyl-trans-oct-2-enoyl-ACP:NAD+ oxidoreductase (A-specific) (EC 1.3.1.0), encoded by KYH44414.1.
- (S,S)-2,3-Butanediol + NAD <=> (S)-Acetoin + NADH + H+ in the cytosol. (S,S)-Butane-2,3-diol:NAD+ oxidoreductase, encoded by KYH45374.1 or KYH44857.1.
- => DNA replication in the cytosol. DNA replication, encoded by (KYH46316.1 and KYH44202.1 and (KYH44813.1 or KYH44194.1) and (KYH44106.1 or KYH44448.1 or KYH43382.1) and (KYH43973.1 or KYH44874.1 or KYH44808.1) and KYH44701.1 and KYH44166.1 and KYH44570.1 and KYH44132.1 and KYH44165.1 and KYH44738.1 and KYH44171.1 and KYH43294.1 and KYH46313.1 and KYH43571.1) or KYH43718.1.
- 0.00309563 glycerol teichoic acid (n=45), linked, unsubstituted + 0.0251172 Phosphatidylglycerol dioctadecanoyl + 0.0251172 phosphatidylethanolamine dioctadecanoyl + 0.0251172 Stearoylcardiolipin (B. subtilis) + 0.00309563 Stearoyllipoteichoic acid (n=24), linked, N-acetyl-D-glucosamine + 0.00309563 glycerol teichoic acid (n=45), linked, D-ala substituted + 0.00309563 tcam + 0.00309563 Stearoyllipoteichoic acid (n=24), linked, D-alanine substituted + 0.00309563 glycerol teichoic acid (n=45), linked, glucose substituted + 0.0116907 dGTP + 0.00719528 S-Adenosyl-L-methionine + 0.409331 Glycine + 0.176189 L-Phenylalanine + RNA transcription + Protein biosynthesis + 0.00719528 Siroheme + 0.161028 L-Proline + 0.00719528 Calomide + 0.00719528 Mn2+ + 0.00719528 Tetrahydrofolate + 0.00719528 FAD + 0.0544956 L-Tryptophan + 0.0151845 TTP + 0.0424026 GTP + 0.11104 L-Tyrosine + 0.186842 L-Threonine + 0.00309563 Stearoyllipoteichoic acid (n=24), linked, unsubstituted + 0.267561 L-Alanine + 0.00719528 Sulfate + 0.0261242 CTP + 0.00309563 Stearoyllipoteichoic acid (n=24), linked, glucose substituted + 0.261005 L-Glutamine + 41.2914 ATP + 0.00719528 NADP + 0.056954 L-Cysteine + 0.00719528 Fe2+ + 0.00719528 BIOT + 0.193398 L-Arginine + 0.00719528 Heme + 0.00719528 Putrescine + 0.34746 L-Leucine + 0.00719528 UDP-N-acetylglucosamine + 0.00719528 CoA + 0.00719528 ACP + 0.00719528 Spermidine + 0.148326 L-Aspartate + 0.00719528 TPP + 0.00719528 Mg + 0.00309563 Bactoprenyl diphosphate + 0.00719528 NAD + DNA replication + 0.261005 L-Glutamate + 0.00309563 Peptidoglycan polymer (n subunits) + 0.0151845 dATP + 0.00719528 FMN + 0.00719528 Ca2+ + 0.00719528 K+ + 0.216753 L-Serine + 0.00719528 GSH + 0.00719528 Zn2+ + 0.00719528 Menaquinone 8 + 0.307716 L-Valine + 0.148326 L-Asparagine + 41.257 H+ + 0.0819482 L-Histidine + 0.113498 L-Methionine + 0.00719528 Cl- + 0.0116907 dCTP + 0.00719528 Riboflavin + 0.270429 L-Isoleucine + 0.0282247 UTP + 0.00719528 5-Methyltetrahydrofolate + 0.00719528 fe3 + 0.323695 L-Lysine + 0.00719528 10-Formyltetrahydrofolate + 0.00719528 Ubiquinone-8 + 0.00719528 Co2+ + 0.00719528 Cu2+ + 0.00719528 Pyridoxal phosphate + 0.00719528 2-Demethylmenaquinone 8 => 0.00719528 Dimethylbenzimidazole + Biomass + 0.00719528 Cobinamide + 41.2498 Phosphate + 0.00719528 apo-ACP + 41.257 ADP + 0.0123825 Peptidoglycan polymer (n-1 subunits) + 45.354 H2O + 0.184897 PPi in the cytosol. biomass, no gene assigned.
- Peptidoglycan polymer (n-1 subunits) + Undecaprenyl-diphospho-N-acetylmuramoyl--N-acetylglucosamine-L-ala-D-glu-meso-2-6-diaminopimeloyl-D-ala-D-ala <=> Bactoprenyl diphosphate + Peptidoglycan polymer (n subunits) in the cytosol. Peptidoglycan subunit synthesis, encoded by KYH43606.1 or KYH44191.1.
- Prenol-45n teichoic acid-glucose substituted + Peptidoglycan polymer (n-1 subunits) => H+ + Undecaprenylphosphate + glycerol teichoic acid (n=45), linked, glucose substituted in the cytosol. Teichoic acid (glucose substituted) export (EC 3.6.3.40), no gene assigned.
- Prenol-45n teichoic acid + Peptidoglycan polymer (n-1 subunits) => H+ + Undecaprenylphosphate + glycerol teichoic acid (n=45), linked, unsubstituted in the cytosol. Teichoic acid (unsubstituted) export (EC 3.6.3.40), no gene assigned.
- Prenol-45n teichoic acid-alanine substituted + Peptidoglycan polymer (n-1 subunits) => H+ + Undecaprenylphosphate + glycerol teichoic acid (n=45), linked, D-ala substituted in the cytosol. Teichoic acid (D-alanine substituted) export (EC 3.6.3.40), no gene assigned.
- gly-asp-L + H2O <=> Glycine + L-Aspartate in the cytosol. aminopeptidase (EC 3.4.13.18), encoded by KYH44006.1 or KYH46181.1 or KYH45550.1 or KYH46383.1 or KYH44639.1 or KYH43297.1 or KYH46374.1.
- Gly-Phe + H2O <=> L-Phenylalanine + Glycine in the cytosol. Gly-Phe aminopeptidase (EC 3.4.11.2), encoded by KYH44006.1 or KYH46181.1 or KYH45550.1 or KYH46383.1 or KYH44639.1 or KYH43297.1 or KYH46374.1.
- H2O + L-alanylglycine <=> Glycine + L-Alanine in the cytosol. aminopeptidase (EC 3.4.13.18), encoded by KYH44006.1 or KYH46181.1 or KYH45550.1 or KYH46383.1 or KYH44639.1 or KYH43297.1 or KYH46374.1.
- Gly-Tyr + H2O <=> Glycine + L-Tyrosine in the cytosol. Gly-Try aminopeptidase (EC 3.4.11.2), encoded by KYH44006.1 or KYH46181.1 or KYH45550.1 or KYH46383.1 or KYH44639.1 or KYH43297.1 or KYH46374.1.
- Gly-Gln + H2O <=> Glycine + L-Glutamine in the cytosol. aminopeptidase (EC 3.4.13.18), encoded by KYH44006.1 or KYH46181.1 or KYH45550.1 or KYH46383.1 or KYH44639.1 or KYH43297.1 or KYH46374.1.
- Gly-Cys + H2O <=> Glycine + L-Cysteine in the cytosol. Gly-Cys aminopeptidase (EC 3.4.11.2), encoded by KYH44006.1 or KYH46181.1 or KYH45550.1 or KYH46383.1 or KYH44639.1 or KYH43297.1 or KYH46374.1.
- gly-glu-L + H2O <=> L-Glutamate + Glycine in the cytosol. methionyl aminopeptidase, encoded by KYH44006.1 or KYH46181.1 or KYH45550.1 or KYH46383.1 or KYH44639.1 or KYH43297.1 or KYH46374.1.
- 10-Formyltetrahydrofolate + ATP + L-Glutamate => 10-Formyl-THF-L-glutamate + ADP + Phosphate + H+ in the cytosol. 10-Formyltetrahydrofolate:L-glutamate ligase (ADP-forming) (EC 6.3.2.12, 6.3.2.17), encoded by KYH45496.1 and KYH45496.1.
- H2O + ala-L-glu-L <=> L-Glutamate + L-Alanine in the cytosol. methionyl aminopeptidase, encoded by KYH44006.1 or KYH46181.1 or KYH45550.1 or KYH46383.1 or KYH44639.1 or KYH43297.1 or KYH46374.1.
- H2O + ala-L-Thr-L <=> L-Threonine + L-Alanine in the cytosol. methionyl aminopeptidase, encoded by KYH44006.1 or KYH46181.1 or KYH45550.1 or KYH46383.1 or KYH44639.1 or KYH43297.1 or KYH46374.1.
- Ala-Gln + H2O <=> L-Alanine + L-Glutamine in the cytosol. aminopeptidase (EC 3.4.13.18), encoded by KYH44006.1 or KYH46181.1 or KYH45550.1 or KYH46383.1 or KYH44639.1 or KYH43297.1 or KYH46374.1.
- H2O + ala-L-asp-L <=> L-Alanine + L-Aspartate in the cytosol. aminopeptidase (EC 3.4.13.18), encoded by KYH44006.1 or KYH46181.1 or KYH45550.1 or KYH46383.1 or KYH44639.1 or KYH43297.1 or KYH46374.1.
- Ala-His + H2O <=> L-Alanine + L-Histidine in the cytosol. aminopeptidase (EC 3.4.13.18), encoded by KYH44006.1 or KYH46181.1 or KYH45550.1 or KYH46383.1 or KYH44639.1 or KYH43297.1 or KYH46374.1.
- met-L-ala-L + H2O + H+ <=> L-Alanine + L-Methionine in the cytosol. methionyl aminopeptidase, encoded by KYH44006.1 or KYH46181.1 or KYH45550.1 or KYH46383.1 or KYH44639.1 or KYH43297.1 or KYH46374.1.
- H2O + Gly-Met <=> Glycine + L-Methionine in the cytosol. aminopeptidase (EC 3.4.13.18), encoded by KYH44006.1 or KYH46181.1 or KYH45550.1 or KYH46383.1 or KYH44639.1 or KYH43297.1 or KYH46374.1.
- Gly-Leu + H2O <=> Glycine + L-Leucine in the cytosol. Gly-Leu aminopeptidase (EC 3.4.11.2), encoded by KYH44006.1 or KYH46181.1 or KYH45550.1 or KYH46383.1 or KYH44639.1 or KYH43297.1 or KYH46374.1.
- H2O + gly-asn-L <=> L-Asparagine + Glycine in the cytosol. methionyl aminopeptidase, encoded by KYH44006.1 or KYH46181.1 or KYH45550.1 or KYH46383.1 or KYH44639.1 or KYH43297.1 or KYH46374.1.
- Succinate + H+ + Cystathionine <=> L-Cysteine + O-Succinyl-L-homoserine in the cytosol. O-Succinyl-L-homoserine succinate-lyase (adding cysteine) (EC 2.5.1.48), encoded by KYH43313.1.
- GTP + Sulfate + H2O + ATP => GDP + APS + Phosphate + PPi + H+ in the cytosol. Sulfate adenyltransferase, encoded by KYH42869.1 and KYH42868.1.
- APS + trdrd => AMP + H+ + Sulfite + trdox in the cytosol. AMP,sulfite:thioredoxin-disulfide oxidoreductase(adenosine-5'-phosphosulfate-forming) (EC 1.8.4.10), encoded by KYH42866.1.
- 3 Oxidizedferredoxin + 3 H2O + H2S <=> 3 Reducedferredoxin + 6 H+ + Sulfite in the cytosol. sulphite reductase (EC 1.8.7.1), encoded by KYH42865.1.
- NADP + H+ + Reducedferredoxin <=> NADPH + Oxidizedferredoxin in the cytosol. Ferredoxin:NADP+ oxidoreductase (EC 1.18.1.2), encoded by KYH43371.1 or KYH46373.1.
- Peptide-L-methionine + H2O + trdox <=> Peptide-L-methionine (R)-S-oxide + trdrd in the cytosol. peptide-methionine:thioredoxin-disulfide S-oxidoreductase (EC 1.8.4.12), encoded by KYH44103.1.
- H2S2O3 + trdrd + O-Acetyl-L-serine => Acetate + Sulfite + trdox + H+ + L-Cysteine in the cytosol. O3-acetyl-L-serine:thiosulfate 2-amino-2-carboxyethyltransferase (reducing, L-cysteine-forming) (EC 2.5.1.47, 2.5.1.49), encoded by KYH45660.1 or KYH44998.1.
- H2O2 + trdrd => 2 H2O + trdox in the cytosol. hydrogen peroxide reductase (thioredoxin) (EC 1.11.1.-), encoded by KYH45537.1.
- Succinylbenzoyl-CoA => CoA + 1-4-Dihydroxy-2-naphthoate in the cytosol. O-Succinylbenzoyl-CoA 1,4-dihydroxy-2-naphthoate-lyase (EC 4.1.3.36), encoded by KYH46201.1.
- 1-Acyl-sn-glycero-3-phosphoethanolamine hexadec-9-enoyl + H2O <=> Glycerophosphoethanolamine + hexadecenoate + H+ in the cytosol. Lysophospholipase L1 (2-acylglycerophosphoethanolamine, n-C16:1) (periplasm) (EC 3.1.1.5), encoded by KYH45229.1.
- 2-Acyl-sn-glycero-3-phosphoethanolamine dodecanoyl + H2O <=> H+ + Glycerophosphoethanolamine + ddca in the cytosol. Lysophospholipase L2 (2-acylglycerophosphoethanolamine, n-C12:0) (EC 3.1.1.5), encoded by KYH45229.1.
- L-2-Lysophosphatidylethanolamine + H2O <=> H+ + Glycerophosphoethanolamine + octadecenoate in the cytosol. Lysophospholipase L1 (2-acylglycerophosphoethanolamine, n-C18:1) (periplasm) (EC 3.1.1.5), encoded by KYH45229.1.
- 2-Acyl-sn-glycero-3-phosphoethanolamine (n-C16:0) + H2O <=> Palmitate + H+ + Glycerophosphoethanolamine in the cytosol. Lysophospholipase L2 (2-acylglycerophosphoethanolamine, n-C16:0) (EC 3.1.1.5), encoded by KYH45229.1.
- 1-hexadecanoyl-sn-glycerol 3-phosphate + H2O <=> 2 H+ + Glycerol-3-phosphate + Palmitate in the cytosol. Lysophospholipase L1 (2-acylglycerophosphotidate, n-C16:0) (periplasm) (EC 3.1.1.5), encoded by KYH45229.1.
- 2-dodecanoyl-sn-glycerol 3-phosphate + H2O <=> Glycerol-3-phosphate + ddca + 2 H+ in the cytosol. Lysophospholipase L2 (2-acylglycerophosphotidate, n-C12:0) (EC 3.1.1.5), encoded by KYH45229.1.
- 1-dodecanoyl-sn-glycerol 3-phosphate + H2O <=> H+ + Glycerol-3-phosphate + ddca in the cytosol. Lysophospholipase L1 (2-acylglycerophosphotidate, n-C12:0) (periplasm) (EC 3.1.1.5), encoded by KYH45229.1.
- 2-octadec-11-enoyl-sn-glycerol 3-phosphate + H2O <=> octadecenoate + 2 H+ + Glycerol-3-phosphate in the cytosol. Lysophospholipase L2 (2-acylglycerophosphotidate, n-C18:1) (EC 3.1.1.5), encoded by KYH45229.1.
- 1-octadec-11-enoyl-sn-glycerol 3-phosphate + H2O <=> 2 H+ + Glycerol-3-phosphate + octadecenoate in the cytosol. Lysophospholipase L1 (2-acylglycerophosphotidate, n-C18:1) (periplasm) (EC 3.1.1.5), encoded by KYH45229.1.
- 2-octadecanoyl-sn-glycerol 3-phosphate + H2O <=> ocdca + 2 H+ + Glycerol-3-phosphate in the cytosol. Lysophospholipase L2 (2-acylglycerophosphotidate, n-C18:0) (EC 3.1.1.5), encoded by KYH45229.1.
- 1-octadecanoyl-sn-glycerol 3-phosphate + H2O <=> H+ + Glycerol-3-phosphate + ocdca in the cytosol. Lysophospholipase L1 (2-acylglycerophosphotidate, n-C18:0) (periplasm) (EC 3.1.1.5), encoded by KYH45229.1.
- 2-hexadec-9-enoyl-sn-glycerol 3-phosphate + H2O <=> 2 H+ + Glycerol-3-phosphate + hexadecenoate in the cytosol. Lysophospholipase L2 (2-acylglycerophosphotidate, n-C16:1) (EC 3.1.1.5), encoded by KYH45229.1.
- Glycerol-3-phosphate + Dodecanoyl-ACP => ACP + 1-dodecanoyl-sn-glycerol 3-phosphate in the cytosol. glycerol-3-phosphate acyltransferase (C12:0) (EC 2.3.1.15), encoded by KYH43698.1.
- ATP + ACP + hexadecenoate => Hexadecenoyl-ACP + PPi + AMP + 2 H+ in the cytosol. acyl-[acyl-carrier-protein] synthetase  (n-C16:1) (EC 6.2.1.20), encoded by KYH43698.1.
- ATP + ddca + ACP => PPi + AMP + H+ + Dodecanoyl-ACP in the cytosol. laurate-[acyl-carrier-protein] ligase (EC 6.2.1.20), encoded by KYH43698.1.
- ATP + ACP + tetradecenoate => PPi + AMP + 2 H+ + Tetradecenoyl-ACP in the cytosol. acyl-[acyl-carrier-protein] synthetase  (n-C14:1) (EC 6.2.1.20), encoded by KYH43698.1.
- Tetradecenoyl-ACP + 2 H+ + Glycerol-3-phosphate => ACP + 1-tetradec-7-enoyl-sn-glycerol 3-phosphate in the cytosol. glycerol-3-phosphate acyltransferase (C14:1) (EC 2.3.1.15), encoded by KYH43698.1.
- 1-tetradec-7-enoyl-sn-glycerol 3-phosphate + H2O => tetradecenoate + 2 H+ + Glycerol-3-phosphate in the cytosol. Lysophospholipase L1 (2-acylglycerophosphotidate, n-C14:1) (periplasm) (EC 3.1.1.5), encoded by KYH45229.1.
- 2-hexadecanoyl-sn-glycerol 3-phosphate + H2O <=> 2 H+ + Glycerol-3-phosphate + Palmitate in the cytosol. Lysophospholipase L2 (2-acylglycerophosphotidate, n-C16:0) (EC 3.1.1.5), encoded by KYH45229.1.
- 2-tetradecanoyl-sn-glycerol 3-phosphate + H2O <=> 2 H+ + Glycerol-3-phosphate + Myristic acid in the cytosol. Lysophospholipase L2 (2-acylglycerophosphotidate, n-C14:0) (EC 3.1.1.5), encoded by KYH45229.1.
- Glycerophosphoserine + H2O <=> L-Serine + H+ + Glycerol-3-phosphate in the cytosol. Glycerophosphodiester phosphodiesterase (Glycerophosphoserine) (EC 3.1.4.46), encoded by KYH45104.1 or KYH44153.1.
- Homocysteine + L-Serine <=> Cystathionine + H2O in the cytosol. L-Serine hydro-lyase (adding homocysteine) (EC 4.2.1.22), encoded by KYH45709.1.
- H2O + Cystathionine => NH3 + Pyruvate + Homocysteine in the cytosol. Cystathionine L-homocysteine-lyase (deaminating) (EC 4.4.1.8), encoded by KYH44496.1.
- UTP + Pyruvate => UDP + Phosphoenolpyruvate + H+ in the cytosol. UTP:pyruvate 2-O-phosphotransferase (EC 2.7.1.40), encoded by KYH44331.1.
- Pyruvate + CTP => Phosphoenolpyruvate + H+ + CDP in the cytosol. CTP:pyruvate 2-O-phosphotransferase (EC 2.7.1.40), encoded by KYH44331.1.
- H2O + ATP + CO2 + Pyruvate => ADP + Phosphate + Oxaloacetate + 2 H+ in the cytosol. pyruvate carboxylase, no gene assigned.
- L-Serine + CDP-1,2-dioctadecanoylglycerol => CMP + 2 H+ + phosphatidylserine dioctadecanoyl in the cytosol. Phosphatidylserine syntase (n-C18:0) (EC 2.7.8.8), no gene assigned.
- phosphatidylserine dioctadecanoyl + 2 H+ => CO2 + phosphatidylethanolamine dioctadecanoyl in the cytosol. Phosphatidylserine decarboxylase (n-C18:0) (EC 4.1.1.65), no gene assigned.
- Palmitoyl-ACP + 2 H+ + Glycerol-3-phosphate => ACP + 1-hexadecanoyl-sn-glycerol 3-phosphate in the cytosol. glycerol-3-phosphate acyltransferase (C16:0) (EC 2.3.1.15), encoded by KYH43698.1.
- 1-hexadec-9-enoyl-sn-glycerol 3-phosphate + H2O <=> 2 H+ + Glycerol-3-phosphate + hexadecenoate in the cytosol. Lysophospholipase L1 (2-acylglycerophosphotidate, n-C16:1) (periplasm) (EC 3.1.1.5), encoded by KYH45229.1.
- H2O + 1-tetradecanoyl-sn-glycerol 3-phosphate <=> H+ + Glycerol-3-phosphate + Myristic acid in the cytosol. Lysophospholipase L1 (2-acylglycerophosphotidate, n-C14:0) (periplasm) (EC 3.1.1.5), encoded by KYH45229.1.
- Glycerol-3-phosphate + CDP-1,2-dioctadecanoylglycerol => CMP + Phosphatidylglycerophosphate dioctadecanoyl in the cytosol. Phosphatidylglycerol synthase (n-C18:0) (EC 2.7.8.5), no gene assigned.
- Phosphatidylglycerophosphate dioctadecanoyl + H2O => Phosphate + H+ + Phosphatidylglycerol dioctadecanoyl in the cytosol. phosphatidylglycerol phosphate phosphatase (n-C18:0) (EC 3.1.3.27), no gene assigned.
- 2 Phosphatidylglycerol dioctadecanoyl => Glycerol + Stearoylcardiolipin (B. subtilis) in the cytosol. stearoyl-cardiolipin synthase, no gene assigned.
- 2-Acyl-sn-glycero-3-phosphoethanolamine tetradecanoyl + H2O <=> Myristic acid + H+ + Glycerophosphoethanolamine in the cytosol. Lysophospholipase L2 (2-acylglycerophosphoethanolamine, n-C14:0) (EC 3.1.1.5), encoded by KYH45229.1.
- 2-Acyl-sn-glycero-3-phosphoethanolamine octadec-11-enoyl + H2O <=> H+ + Glycerophosphoethanolamine + octadecenoate in the cytosol. Lysophospholipase L2 (2-acylglycerophosphoethanolamine, n-C18:1) (EC 3.1.1.5), encoded by KYH45229.1.
- 2-Acyl-sn-glycero-3-phosphoethanolamine (n-C18:0) + H2O <=> H+ + Glycerophosphoethanolamine + ocdca in the cytosol. Lysophospholipase L2 (2-acylglycerophosphoethanolamine, n-C18:0) (EC 3.1.1.5), encoded by KYH45229.1.
- 1-Acyl-sn-glycero-3-phosphoethanolamine tetradecanoyl + H2O <=> H+ + Glycerophosphoethanolamine + Myristic acid in the cytosol. Lysophospholipase L1 (2-acylglycerophosphoethanolamine, n-C14:0) (periplasm) (EC 3.1.1.5), encoded by KYH45229.1.
- 1-Acyl-sn-glycero-3-phosphoethanolamine dodecanoyl + H2O <=> H+ + Glycerophosphoethanolamine + ddca in the cytosol. Lysophospholipase L1 (2-acylglycerophosphoethanolamine, n-C12:0) (periplasm) (EC 3.1.1.5), encoded by KYH45229.1.
- 1-Acyl-sn-glycero-3-phosphoethanolamine hexadecanoyl + H2O <=> H+ + Palmitate + Glycerophosphoethanolamine in the cytosol. Lysophospholipase L1 (2-acylglycerophosphoethanolamine, n-C16:0) (periplasm) (EC 3.1.1.5), encoded by KYH45229.1.
- 1-Acyl-sn-glycero-3-phosphoglycerol hexadecanoyl + H2O <=> H+ + Palmitate + Glycerophosphoglycerol in the cytosol. Lysophospholipase L1 (2-acylglycerophosphoglycerol, n-C16:0) (periplasm) (EC 3.1.1.5), encoded by KYH45229.1.
- 2-Acyl-sn-glycero-3-phosphoglycerol hexadecanoyl + H2O <=> H+ + Palmitate + Glycerophosphoglycerol in the cytosol. Lysophospholipase L2 (2-acylglycerophosphoglycerol, n-C16:0) (EC 3.1.1.5), encoded by KYH45229.1.
- Glycerophosphoglycerol + H2O => Glycerol + H+ + Glycerol-3-phosphate in the cytosol. Glycerophosphodiester phosphodiesterase (Glycerophosphoglycerol) (EC 3.1.4.46), encoded by KYH45104.1 or KYH44153.1.
- 1-Acyl-sn-glycero-3-phosphoglycerol hexadec-9-enoyl + H2O <=> H+ + Glycerophosphoglycerol + hexadecenoate in the cytosol. Lysophospholipase L1 (2-acylglycerophosphoglycerol, n-C16:1) (periplasm) (EC 3.1.1.5), encoded by KYH45229.1.
- 2-Acyl-sn-glycero-3-phosphoglycerol dodecanoyl + H2O <=> H+ + ddca + Glycerophosphoglycerol in the cytosol. Lysophospholipase L2 (2-acylglycerophosphoglycerol, n-C12:0) (EC 3.1.1.5), encoded by KYH45229.1.
- 1-Acyl-sn-glycero-3-phosphoglycerol dodecanoyl + H2O <=> H+ + ddca + Glycerophosphoglycerol in the cytosol. Lysophospholipase L1 (2-acylglycerophosphoglycerol, n-C12:0) (periplasm) (EC 3.1.1.5), encoded by KYH45229.1.
- 1-Acyl-sn-glycero-3-phosphoglycerol octadecanoyl + H2O <=> H+ + ocdca + Glycerophosphoglycerol in the cytosol. Lysophospholipase L1 (2-acylglycerophosphoglycerol, n-C18:0) (periplasm) (EC 3.1.1.5), encoded by KYH45229.1.
- 2-Acyl-sn-glycero-3-phosphoglycerol octadecanoyl + H2O <=> H+ + ocdca + Glycerophosphoglycerol in the cytosol. Lysophospholipase L2 (2-acylglycerophosphoglycerol, n-C18:0) (EC 3.1.1.5), encoded by KYH45229.1.
- 1-Acyl-sn-glycero-3-phosphoglycerol tetradec-7-enoyl + H2O <=> H+ + Glycerophosphoglycerol + tetradecenoate in the cytosol. Lysophospholipase L1 (2-acylglycerophosphoglycerol, n-C14:1) (periplasm) (EC 3.1.1.5), encoded by KYH45229.1.
- 2-Acyl-sn-glycero-3-phosphoglycerol tetradecanoyl + H2O <=> H+ + Glycerophosphoglycerol + Myristic acid in the cytosol. Lysophospholipase L2 (2-acylglycerophosphoglycerol, n-C14:0) (EC 3.1.1.5), encoded by KYH45229.1.
- 2-Acyl-sn-glycero-3-phosphoglycerol octadec-11-enoyl + H2O <=> H+ + Glycerophosphoglycerol + octadecenoate in the cytosol. Lysophospholipase L2 (2-acylglycerophosphoglycerol, n-C18:1) (EC 3.1.1.5), encoded by KYH45229.1.
- 1-Acyl-sn-glycero-3-phosphoglycerol tetradecanoyl + H2O <=> H+ + Glycerophosphoglycerol + Myristic acid in the cytosol. Lysophospholipase L1 (2-acylglycerophosphoglycerol, n-C14:0) (periplasm) (EC 3.1.1.5), encoded by KYH45229.1.
- 1-Acyl-sn-glycero-3-phosphoglycerol octadec-11-enoyl + H2O <=> H+ + Glycerophosphoglycerol + octadecenoate in the cytosol. Lysophospholipase L1 (2-acylglycerophosphoglycerol, n-C18:1) (periplasm) (EC 3.1.1.5), encoded by KYH45229.1.
- 2-Acyl-sn-glycero-3-phosphoglycerol hexadec-9-enoyl + H2O <=> H+ + Glycerophosphoglycerol + hexadecenoate in the cytosol. Lysophospholipase L2 (2-acylglycerophosphoglycerol, n-C16:1) (EC 3.1.1.5), encoded by KYH45229.1.
- ATP + CoA + hexadecenoate => Hexadecenoyl-CoA + PPi + AMP in the cytosol. fatty-acid--CoA ligase (hexadecenoate), peroxisomal, encoded by KYH42978.1 or KYH45007.1 or KYH45527.1 or KYH45223.1 or KYH43562.1 or KYH45184.1 or KYH43181.1 or KYH45714.1 or KYH45639.1 or KYH44155.1 or KYH43821.1 or KYH44875.1 or KYH43384.1.
- 2-Acyl-sn-glycero-3-phosphoethanolamine hexadec-9-enoyl + H2O <=> H+ + Glycerophosphoethanolamine + hexadecenoate in the cytosol. Lysophospholipase L2 (2-acylglycerophosphoethanolamine, n-C16:1) (EC 3.1.1.5), encoded by KYH45229.1.
- 1-Acyl-sn-glycero-3-phosphoethanolamine tetradec-7-enoyl + H2O <=> H+ + Glycerophosphoethanolamine + tetradecenoate in the cytosol. Lysophospholipase L1 (2-acylglycerophosphoethanolamine, n-C14:1) (periplasm) (EC 3.1.1.5), encoded by KYH45229.1.
- ATP + CoA + octadecenoate => Octadecenoyl-CoA + PPi + AMP in the cytosol. fatty-acid--CoA ligase (octadecenoate), encoded by KYH42978.1 or KYH45007.1 or KYH45527.1 or KYH45223.1 or KYH43562.1 or KYH45184.1 or KYH43181.1 or KYH45714.1 or KYH45639.1 or KYH44155.1 or KYH43821.1 or KYH44875.1 or KYH43384.1.
- Myristoyl-ACP + 1-tetradecanoyl-sn-glycerol 3-phosphate + H+ => ACP + 1,2-ditetradecanoyl-sn-glycerol 3-phosphate in the cytosol. 1-tetradecanoyl-sn-glycerol 3-phosphate O-acyltransferase (n-C14:0) (EC 2.3.1.51), encoded by KYH44433.1 or KYH43572.1.
- CTP + 1,2-ditetradecanoyl-sn-glycerol 3-phosphate => CDP-1,2-ditetradecanoylglycerol + PPi + H+ in the cytosol. CDP-diacylglycerol synthetase (n-C14:0) (EC 2.7.7.41), encoded by KYH43202.1.
- 1,2-diisohexadecanoyl-sn-glycerol 3-phosphate + CTP => CDP-1,2-diisohexadecanoylglycerol + PPi + H+ in the cytosol. isohexadecanoyl-phosphatidate cytidylyltransferase (EC 2.7.7.41), encoded by KYH43202.1.
- 15-methyl-trans-hexa-dec-2-enoyl-ACP + NADH + H+ => 15-methyl-hexa-decanoyl-ACP + NAD in the cytosol. 15-methyl-trans-hexa-dec-2-enoyl-ACP:NAD+ oxidoreductase (A-specific) (EC 1.3.1.0), encoded by KYH44414.1.
- LACT + H2O <=> Galactose + D-Glucose in the cytosol. Lactose galactohydrolase (EC 3.2.1.108, 3.2.1.23), encoded by KYH43611.1.
- Maltose + Maltohexaose <=> Maltoheptaose + D-Glucose in the cytosol. Amylomaltase (maltohexaose) (EC 2.4.1.25), encoded by KYH45512.1.
- 1,2-ditetradec-7-enoyl-sn-glycerol 3-phosphate + CTP => CDP-1,2-ditetradec-7-enoylglycerol + PPi + H+ in the cytosol. CDP-diacylglycerol synthetase (n-C14:1) (EC 2.7.7.41), encoded by KYH43202.1.
- 6-methyl-trans-oct-2-enoyl-ACP + NADH + H+ => 6-methyl-octanoyl-ACP + NAD in the cytosol. 6-methyl-trans-oct-2-enoyl-ACP:NAD+ oxidoreductase (A-specific) (EC 1.3.1.0), encoded by KYH44414.1.
- Menaquinone 8 + NADH + H+ => Menaquinol 8 + NAD in the cytosol. NADH dehydrogenase (menaquinone-8 & 0 protons) (EC 1.6.5.3), encoded by KYH43715.1 or KYH46296.1.
- FMNH2 + Sulfoacetate + O2 => Glyoxalate + FMN + H2O + H+ + Sulfite in the cytosol. FMNH2-dependent monooxygenase (sulfoacetate), encoded by KYH45699.1.
- H2O + NAD + Glyoxalate <=> Oxalate + NADH + 2 H+ in the cytosol. aldehyde dehydrogenase (glyoxylate, NAD), encoded by KYH45209.1 or KYH45362.1 or KYH44853.1 or KYH44336.1 or KYH45217.1.
- Glycolate + Ubiquinone-8 <=> Glyoxalate + Ubiquinol-8 in the cytosol. Glycolate oxidase, encoded by KYH45655.1.
- NH3 + Glyoxalate => Iminoglycine + H2O in the cytosol. RXN-13329, no gene assigned.
- 12-methyl-trans-tetra-dec-2-enoyl-ACP + NADH + H+ => 12-methyl-tetra-decanoyl-ACP + NAD in the cytosol. 12-methyl-trans-tetra-dec-2-enoyl-ACP:NAD+ oxidoreductase (A-specific) (EC 1.3.1.0), encoded by KYH44414.1.
- S-Dihydroorotate + Menaquinone 8 => Orotate + Menaquinol 8 in the cytosol. dihydroorotic acid (menaquinone-8) (EC 1.3.3.1), encoded by KYH43109.1.
- 13-methyl-3-oxo-tetra-decanoyl-ACP + NADPH + H+ <=> 13-methyl-3-hydroxy-tetra-decanoyl-ACP + NADP in the cytosol. 13-methyl-3-oxo-tetra-decanoyl-ACP:NADP+ oxidoreductase (EC 1.1.1.0), encoded by KYH44115.1.
- 8-methyl-3-oxo-nonanoyl-ACP + NADPH + H+ <=> 8-methyl-3-hydroxy-nonanoyl-ACP + NADP in the cytosol. 8-methyl-3-oxo-nonanoyl-ACP:NADP+ oxidoreductase (EC 1.1.1.0), encoded by KYH44115.1.
- TTP + NAD => dTDP + NADP + H+ in the cytosol. NAD kinase (dTTP) (EC 2.7.1.23), encoded by KYH44271.1.
- gly-pro-L + H2O => L-Proline + Glycine in the cytosol. methionyl aminopeptidase, encoded by KYH44006.1 or KYH46181.1 or KYH45550.1 or KYH46383.1 or KYH44639.1 or KYH43297.1 or KYH46374.1.
- L-Proline + Ubiquinone-8 => H+ + 1-Pyrroline-5-carboxylate + Ubiquinol-8 in the cytosol. proline oxidase (EC 1.5.1.2), encoded by KYH44675.1.
- fa4 + ATP + CoA => fa4coa + PPi + AMP in the cytosol. FACOAL150(anteiso) (EC 6.2.1.3), encoded by KYH42978.1 or KYH45007.1 or KYH45527.1 or KYH45223.1 or KYH43562.1 or KYH45184.1 or KYH43181.1 or KYH45714.1 or KYH45639.1 or KYH44155.1 or KYH43821.1 or KYH44875.1 or KYH43384.1.
- 1,2-diisotetradecanoyl-sn-glycerol 3-phosphate + CTP => CDP-1,2-diisotetradecanoylglycerol + PPi + H+ in the cytosol. isotetradecanoyl-phosphatidate cytidylyltransferase (EC 2.7.7.41), encoded by KYH43202.1.
- N-Acetyl-D-glucosamine(anhydrous)N-Acetylmuramyl-tetrapeptide + H2O <=> N-Acetyl-D-glucosamine + 1,6-anhydrous-N-Acetylmuramyl-tetrapeptide in the cytosol. N-Acetyl-D-glucosamine(anhydrous)N-Acetylmuramyl-tetrapeptide beta -1,4-N-acetylglucosaminidase, encoded by KYH43789.1 or KYH45061.1.
- H2O + 1,6-anhydrous-N-Acetylmuramyl-tetrapeptide <=> L-alanine-D-glutamate-meso-2,6-diaminoheptanedioate-D-alanine + 1,6-anhydrous-N-Acetylmuramate in the cytosol. anhydrous-N-Acetylmuramyl-tetrapeptide amidase, encoded by KYH45833.1 or KYH43113.1.
- H2O + N-Acetyl-D-glucosamine(anhydrous)N-Acetylmuramyl-tetrapeptide <=> L-alanine-D-glutamate-meso-2,6-diaminoheptanedioate-D-alanine + N-Acetyl-D-glucosamine(anhydrous)N-Acetylmuramic acid in the cytosol. N-Acetyl-D-glucosamine(anhydrous)N-Acetylmuramyl-tetrapeptide amidase, encoded by KYH45833.1 or KYH43113.1.
- N-Acetyl-D-glucosamine(anhydrous)N-Acetylmuramyl-tripeptide + H2O <=> L-alanine-D-glutamate-meso-2,6-diaminoheptanedioate + N-Acetyl-D-glucosamine(anhydrous)N-Acetylmuramic acid in the cytosol. N-Acetyl-D-glucosamine(anhydrous)N-Acetylmuramyl-tripeptide amidase, encoded by KYH45833.1 or KYH43113.1.